# Cardiolipin Biosynthesis CL(18:1(9Z)/18:2(9Z,12Z)/22:6(4Z,7Z,10Z,13Z,16Z,19Z)/16:1(9Z)) (SMP0653358)

Organism: Rattus norvegicus
Category: Metabolite Pathway / Metabolic

## Summary
Cardiolipin (CL) is an important component of the inner mitochondrial membrane where it constitutes about 20% of the total lipid composition. It is essential for the optimal function of numerous enzymes that are involved in mitochondrial energy metabolism (Wikipedia). Cardiolipin biosynthesis occurs mainly in the mitochondria, but there also exists an alternative synthesis route for CDP-diacylglycerol that takes place in the endoplasmic reticulum. This second route may supplement this pathway. All membrane-localized enzymes are coloured dark green in the image. First, dihydroxyacetone phosphate (or glycerone phosphate) from glycolysis is used by the cytosolic enzyme glycerol-3-phosphate dehydrogenase [NAD(+)] to synthesize sn-glycerol 3-phosphate. Second, the mitochondrial outer membrane enzyme glycerol-3-phosphate acyltransferase esterifies an acyl-group to the sn-1 position of sn-glycerol 3-phosphate to form 1-acyl-sn-glycerol 3-phosphate (lysophosphatidic acid or LPA). Third, the enzyme 1-acyl-sn-glycerol-3-phosphate acyltransferase converts LPA into phosphatidic acid (PA or 1,2-diacyl-sn-glycerol 3-phosphate) by esterifying an acyl-group to the sn-2 position of the glycerol backbone. PA is then transferred to the inner mitochondrial membrane to continue cardiolipin synthesis. Fourth, magnesium-dependent phosphatidate cytidylyltransferase catalyzes the conversion of PA into CDP-diacylglycerol. Fifth, CDP-diacylglycerol--glycerol-3-phosphate 3-phosphatidyltransferase synthesizes phosphatidylglycerophosphate (PGP). Sixth, phosphatidylglycerophosphatase and protein-tyrosine phosphatase dephosphorylates PGP to form phosphatidylglycerol (PG). Last, cardiolipin synthase catalyzes the synthesis of cardiolipin by transferring a phosphatidyl group from a second CDP-diacylglycerol to PG. It requires a divalent metal cation cofactor.

## References
PMID 15057822, PMID 22673903, PMID 15489334, PMID 15632090